Gut microbiome atlas model msp_0245: Amino sugar and nucleotide sugar metabolism
Organism: Megasphaera massiliensis (metagenomic species pangenome msp_0245)
19 reactions.
The model file names no subsystems; reactions are grouped by the subsystem or pathway that their identifiers have in BiGG, VMH, KEGG or MetaCyc, so a group may be only a fragment of its pathway.

reaction | equation | compartment | EC | gene rule | PMID
Hexosaminidase | H2O + Chitobiose -> 2 N-Acetyl-D-glucosamine | cytosol | 3.2.1.52 | - | -
ATP:D-glucosamine phosphotransferase | ATP + GLUM -> ADP + D-Glucosamine phosphate | cytosol | 2.7.1.1, 2.7.1.8 | - | -
D-Glucosamine-6-phosphate ketol-isomerase(deaminating) | H2O + D-Glucosamine phosphate <-> NH3 + D-fructose-6-phosphate | cytosol | 3.5.99.6 | - | -
D-Glucosamine 1-phosphate 1,6-phosphomutase | D-Glucosamine1-phosphate <-> D-Glucosamine phosphate | cytosol | 5.4.2.10, 5.4.2.2 | - | -
CTP:N-acylneuraminate cytidylyltransferase | CTP + NeuNGc -> PPi + CMP-NeuNGc | cytosol | 2.7.7.43 | - | -
N-Acetylneuraminate 9-phosphate pyruvate-lyase | H2O + Phosphoenolpyruvate + N-Acetylmannosamine 6-phosphate -> Phosphate + H+ + N-Acetylneuraminate 9-phosphate | cytosol | 2.5.1.56, 2.5.1.57 | - | -
Acetyl-CoA:D-glucosamine-1-phosphate N-acetyltransferase | Acetyl-CoA + D-Glucosamine1-phosphate -> CoA + H+ + N-Acetyl-D-glucosamine1-phosphate | cytosol | 2.3.1.157, 2.3.1.4 | - | -
UTP:N-acetyl-alpha-D-glucosamine-1-phosphate uridylyltransferase | UTP + N-Acetyl-D-glucosamine1-phosphate <-> PPi + UDP-N-acetylglucosamine | cytosol | 2.7.7.23 | - | -
UDP-N-acetyl-D-glucosamine 2-epimerase | UDP-N-acetylglucosamine <-> UDP-N-acetyl-D-mannosamine | cytosol | 5.1.3.14 | - | -
rxn01953 | H2O + UDP-N-acetyl-D-mannosamine -> UDP + N-Acetyl-D-mannosamine | cytosol | 3.1.4.-, 5.1.3.14 | - | -
N-Acetylneuraminate pyruvate-lyase (pyruvate-phosphorylating) | H2O + Phosphoenolpyruvate + N-Acetyl-D-mannosamine -> Phosphate + H+ + Neu5Ac | cytosol | 2.5.1.56, 4.1.3.19 | - | -
CTP:N-acylneuraminate cytidylyltransferase | CTP + Neu5Ac -> PPi + CMP-N-acetylneuraminate | cytosol | 2.7.7.43 | - | -
Phosphoenolpyruvate:UDP-N-acetyl-D-glucosamine | UDP-N-acetylglucosamine + Phosphoenolpyruvate <-> Phosphate + H+ + UDP-N-acetylglucosamine enolpyruvate | cytosol | 2.5.1.7 | - | -
UDP-N-acetylmuramate:NADP+ oxidoreductase | NADH + H+ + UDP-N-acetylglucosamine enolpyruvate -> NAD + UDP-MurNAc | cytosol | 1.1.1.158 | - | -
UDP-N-acetylmuramate:NADP+ oxidoreductase | NADPH + H+ + UDP-N-acetylglucosamine enolpyruvate -> NADP + UDP-MurNAc | cytosol | 1.1.1.158 | - | -
rxn04703 | H2O + 2 NAD + UDP-N-acetyl-D-galactosamine -> 2 NADH + 3 H+ + UDP-N-acetyl-D-galactosaminuronic acid | cytosol | 1.1.1.- | - | -
rxn07476 | Undecaprenylphosphate + UDP-L-Ara4FN <-> UDP + Undecaprenyl phosphate alpha-L-Ara4FN | cytosol | 2.7.8.- | - | -
N-acetylmuramate 6-phosphate hydrolase | H2O + MurNAc 6-phosphate -> D-Lactate + N-Acetyl-D-glucosamine 6-phosphate | cytosol | 4.2.1.126 | - | -
N-Acetyl-D-glucosamine-6-phosphate amidohydrolase | H2O + N-Acetyl-D-glucosamine 6-phosphate -> Acetate + D-Glucosamine phosphate | cytosol | 3.5.1.25 | - | -